Path2Models BMID000000142213: One carbon pool by folate
Organism: Natrinema pellirubrum (strain DSM 15624 / JCM 10476 / NCIMB 786)
20 reactions and 11 genes.
The model assigns no subsystems; reactions are grouped by the KEGG pathway of their KEGG reaction, so a group may be only a fragment of its pathway. Arrows are two-way because the pipeline did not curate directions.

- (6R)-5,10-methylenetetrahydrofolate + dUMP <-> dTMP + dihydrofolate(2-) in the intracellular. 5,10-Methylenetetrahydrofolate:dUMP C-methyltransferase (EC 2.1.1.45), encoded by thyA. KEGG R02101.
- H(+) + NADH(2-) + dihydrofolate(2-) <-> (6S)-5,6,7,8-tetrahydrofolate + NAD(+) in the intracellular. 5,6,7,8-tetrahydrofolate:NAD+ oxidoreductase (EC 1.5.1.3), encoded by NATPE_RS11745. KEGG R00936.
- H(+) + NADH(2-) + folate <-> dihydrofolate(2-) + NAD(+) in the intracellular. dihydrofolate:NAD+ oxidoreductase (EC 1.5.1.3), encoded by NATPE_RS11745. KEGG R02235.
- H(+) + dihydrofolate(2-) + NADPH <-> NADP(+) + (6S)-5,6,7,8-tetrahydrofolate in the intracellular. 5,6,7,8-tetrahydrofolate:NADP+ oxidoreductase (EC 1.5.1.3), encoded by NATPE_RS11745. KEGG R00939.
- H(+) + NADPH + folate <-> dihydrofolate(2-) + NADP(+) in the intracellular. dihydrofolate:NADP+ oxidoreductase (EC 1.5.1.3), encoded by NATPE_RS11745. KEGG R02236.
- (6R)-5,10-methylenetetrahydrofolate + NADP(+) <-> (6R)-5,10-methenyltetrahydrofolate + NADPH in the intracellular. 5,10-methylenetetrahydrofolate:NADP+ oxidoreductase (EC 1.5.1.5), encoded by NATPE_RS11805. KEGG R01220.
- H2O + (6R)-5,10-methenyltetrahydrofolate <-> H(+) + 10-formyltetrahydrofolate(2-) in the intracellular. 5,10-Methenyltetrahydrofolate 5-hydrolase (decyclizing) (EC 3.5.4.9, 6.3.4.3), encoded by NATPE_RS11805. KEGG R01655.
- 10-formyltetrahydrofolate(2-) + 5-amino-1-(5-phospho-D-ribosyl)imidazole-4-carboxamide(2-) <-> 5-formamido-1-(5-phospho-D-ribosyl)imidazole-4-carboxamide(2-) + (6S)-5,6,7,8-tetrahydrofolate in the intracellular. 10-Formyltetrahydrofolate:5'-phosphoribosyl-5-amino-4-imidazolecarboxamide formyltransferase (EC 2.1.2.3), encoded by purH. KEGG R04560.
- (6R)-5,10-methylenetetrahydrofolate + H2O + glycine <-> L-serine + (6S)-5,6,7,8-tetrahydrofolate in the intracellular. 5,10-Methylenetetrahydrofolate:glycine hydroxymethyltransferase (EC 2.1.2.1), encoded by glyA or ygfZ or gcvT. KEGG R00945.
- NH4(+) + dihydrolipoylprotein + (6R)-5,10-methylenetetrahydrofolate <-> (6S)-5,6,7,8-tetrahydrofolate + S(8)-aminomethyldihydrolipoylprotein in the intracellular. S-aminomethyldihydrolipoylprotein:(6S)-tetrahydrofolate aminomethyltransferase (ammonia-forming) (EC 2.1.2.10), encoded by ygfZ or gcvT or glyA. KEGG R04125.
- H2O + 10-formyltetrahydrofolate(2-) <-> H(+) + formate + (6S)-5,6,7,8-tetrahydrofolate in the intracellular. 10-Formyltetrahydrofolate amidohydrolase (EC 3.5.1.10), encoded by NATPE_RS14825. KEGG R00944.
- ATP + formate + (6S)-5,6,7,8-tetrahydrofolate <-> 10-formyltetrahydrofolate(2-) + ADP + phosphate in the intracellular. Formate:tetrahydrofolate ligase (ADP-forming) (EC 3.5.4.9, 6.3.4.3), encoded by purH. KEGG R00943.
- H(+) + N(2)-formyl-N(1)-(5-phospho-D-ribosyl)glycinamide(2-) + (6S)-5,6,7,8-tetrahydrofolate <-> 10-formyltetrahydrofolate(2-) + N(1)-(5-phospho-D-ribosyl)glycinamide(1-) in the intracellular. 10-Formyltetrahydrofolate:5'-phosphoribosylglycinamide formyltransferase (EC 2.1.2.2), encoded by purH. KEGG R04325.
- 2 H(+) + 2 NADH(2-) + folate <-> (6S)-5,6,7,8-tetrahydrofolate + 2 NAD(+) in the intracellular. 5,6,7,8-tetrahydrofolate:NAD+ oxidoreductase (EC 1.5.1.3), encoded by NATPE_RS11745. KEGG R00937.
- (6R)-5,10-methylenetetrahydrofolate + NAD(+) <-> NADH(2-) + (6R)-5,10-methenyltetrahydrofolate in the intracellular. 5,10-methylenetetrahydrofolate:NAD+ oxidoreductase (EC 1.5.1.15, 1.5.1.5), encoded by NATPE_RS11805. KEGG R01218.
- H(+) + ATP + 5-Formyltetrahydrofolate <-> H(+) + (6R)-5,10-methenyltetrahydrofolate + ADP + phosphate in the intracellular. 5-Formyltetrahydrofolate cyclo-ligase (ADP-forming) (EC 6.3.3.2), encoded by NATPE_RS15800. KEGG R02301.
- H2O + (6R)-5,10-methenyltetrahydrofolate <-> H(+) + 5-Formyltetrahydrofolate in the intracellular. S-Aminomethyldihydrolipoylprotein:(6S)-tetrahydrofolate aminomethyltransferase (ammonia-forming) (EC 2.1.2.10), encoded by ygfZ or gcvT. KEGG R02300.
- 2 H(+) + 2 NADPH + folate <-> 2 NADP(+) + (6S)-5,6,7,8-tetrahydrofolate in the intracellular. 5,6,7,8-tetrahydrofolate:NADP+ oxidoreductase (EC 1.5.1.3), encoded by NATPE_RS11745. KEGG R00940.
- L-methionine zwitterion + (6S)-5,6,7,8-tetrahydrofolate <-> homocysteine zwitterion + 5-methyltetrahydrofolate(2-) in the intracellular. 5-Methyltetrahydrofolate:L-homocysteine S-methyltransferase (EC 2.1.1.13, 2.1.1.14), encoded by NATPE_RS06845 or NATPE_RS06850. KEGG R00946.
- D-alanine zwitterion + (6R)-5,10-methylenetetrahydrofolate + H2O <-> 2-methylserine zwitterion + (6S)-5,6,7,8-tetrahydrofolate in the intracellular. 5,10-Methylenetetrahydrofolate:D-alanine 2-hydroxymethyltransferase (EC 2.1.2.7), encoded by ygfZ or gcvT or glyA. KEGG R01225.